Glycolysis / Gluconeogenesis in an organism or community that the file does not name
Subsystem of CL_bin_11_pep (JianfengLiu1/Biohydrogen_GEMs_iMeta), a genome-scale metabolic model of an organism or community that the file does not name. It holds 17 reactions and 19 genes.
The model file names no subsystems; reactions are grouped by the subsystem or pathway that their identifiers have in BiGG, VMH, KEGG or MetaCyc, so a group may be only a fragment of its pathway.

1. Alcohol dehydrogenase (ethanol, NADP), EC 1.1.1.1, 1.1.1.184, 1.1.1.2, 1.1.1.21, 1.1.1.71
   Ethanol + NADP+ <=> Acetaldehyde + H+ + NADPH  (cytosol)
   Genes: CL_bin_11_GM000063

2. Enolase, EC 4.2.1.11
   D-Glycerate 2-phosphate <=> H2O + Phosphoenolpyruvate  (cytosol)
   Genes: CL_bin_11_GM000717

3. Pyruvate kinase, EC 2.7.1.40
   ADP + H+ + Phosphoenolpyruvate => ATP + Pyruvate  (cytosol)
   Genes: CL_bin_11_GM000499 or CL_bin_11_GM002059

4. Pyruvate dehydrogenase, EC 1.2.1.51, 1.2.4.1, 1.8.1.4, 2.3.1.12
   CoA + NAD+ + Pyruvate => Acetyl-CoA + CO2 + NADH  (cytosol)
   Genes: CL_bin_11_GM000092 or CL_bin_11_GM000678

5. Pyruvate-ferredoxin oxidoreductase, EC 1.2.7.1, 1.2.7.11
   CoA + 2 Oxidized ferredoxin + Pyruvate => Acetyl-CoA + CO2 + 2 Reduced ferredoxin + H+  (cytosol)
   Genes: CL_bin_11_GM002506

6. Glycine-cleavage complex, EC 1.8.1.4
   Dihydrolipolprotein H2S2X + NAD+ => H+ + Lipoylprotein S2X + NADH  (cytosol)
   Genes: CL_bin_11_GM001843 and CL_bin_11_GM001844

7. Hexokinase (D-glucose:ATP), EC 2.7.1.1, 2.7.1.2
   ATP + D-Glucose => ADP + D-Glucose 6-phosphate + H+  (cytosol)
   Genes: CL_bin_11_GM001444 or CL_bin_11_GM001696

8. Glucose-6-phosphate isomerase, EC 5.3.1.9
   D-Glucose 6-phosphate <=> D-Fructose 6-phosphate  (cytosol)
   Genes: CL_bin_11_GM001557

9. Fructose 6-phosphate aldolase, EC 4.1.2
   D-Fructose 6-phosphate <=> Dihydroxyacetone + Glyceraldehyde 3-phosphate  (cytosol)

10. Fructose-bisphosphate aldolase, EC 4.1.2.13
   D-Fructose 1,6-bisphosphate <=> Dihydroxyacetone phosphate + Glyceraldehyde 3-phosphate  (cytosol)
   Genes: CL_bin_11_GM000839

11. Triose-phosphate isomerase, EC 5.3.1.1
   Dihydroxyacetone phosphate <=> Glyceraldehyde 3-phosphate  (cytosol)
   Genes: CL_bin_11_GM001381 or CL_bin_11_GM001382

12. Glyceraldehyde-3-phosphate dehydrogenase, EC 1.2.1.12, 1.2.1.59
   Glyceraldehyde 3-phosphate + NAD+ + Phosphate <=> 3-Phospho-D-glyceroyl phosphate + H+ + NADH  (cytosol)
   Genes: CL_bin_11_GM001383

13. Glyceraldehyde-3-phosphate dehydrogenase (NAD(P)+) (phosphorylating), EC 1.2.1.13, 1.2.1.59
   3-Phospho-D-glyceroyl phosphate + H+ + NADPH => Glyceraldehyde 3-phosphate + NADP+ + Phosphate  (cytosol)
   Genes: CL_bin_11_GM001383

14. Phosphoglycerate kinase, EC 2.7.2.3
   3-Phospho-D-glycerate + ATP <=> 3-Phospho-D-glyceroyl phosphate + ADP  (cytosol)
   Genes: CL_bin_11_GM001382

15. Phosphofructokinase, EC 2.7.1.11
   ATP + D-Fructose 6-phosphate => ADP + D-Fructose 1,6-bisphosphate + H+  (cytosol)
   Genes: CL_bin_11_GM000352

16. Phosphoenolpyruvate carboxykinase (GTP), EC 4.1.1.32
   GTP + Oxaloacetate => CO2 + GDP + Phosphoenolpyruvate  (cytosol)
   Genes: CL_bin_11_GM000501

17. Phosphoglycerate mutase, EC 5.4.2.1, 5.4.2.11, 5.4.2.12
   D-Glycerate 2-phosphate <=> 3-Phospho-D-glycerate  (cytosol)
   Genes: CL_bin_11_GM000785